Oxidative phosphorylation - Mycoplasma sp. SG1
KEGG pathway myp00190
Organism: Mycoplasma sp. SG1 (Prokaryotes > Bacteria > Mycoplasmatota > Mycoplasma)
The steps and any description are KEGG's general ones. This genome's genes are matched to them by orthology.
Only part of this genome's gene assignments is listed here.
Class: Metabolism > Energy metabolism

[Genes]
* atpE (JRW51_01325): F-type H+-transporting ATPase subunit c [K02110]
* atpA (JRW51_01340): F-type H+/Na+-transporting ATPase subunit alpha [K02111; EC 7.1.2.2, 7.2.2.1]
* atpD (JRW51_01350): F-type H+/Na+-transporting ATPase subunit beta [K02112; EC 7.1.2.2, 7.2.2.1]
* atpC (JRW51_01355): F-type H+-transporting ATPase subunit epsilon [K02114]
* atpG (JRW51_01345): F-type H+-transporting ATPase subunit gamma [K02115]

[Modules complete in this genome]
* F-type ATPase, prokaryotes and chloroplasts (M00157)
